MegaModel for ASV00839;seqs=17688;samples=366 from 1 members (ModelSEED/MicrobiomeNotebooks): Methionine Metabolism
Organism: an organism or community that the file does not name
4 reactions and 3 genes.
The model file names no subsystems; reactions are grouped by the subsystem or pathway that their identifiers have in BiGG, VMH, KEGG or MetaCyc, so a group may be only a fragment of its pathway.

1. O-acetylhomoserine (thiol)-lyase (AHSERL2), EC 2.5.1.49
   O-Acetyl-L-homoserine + Hydrogen sulfide -> Acetate + H+ + L-homocysteine  (cytosol)
   Genes: C811_RS11090

2. homoserine O-succinyltransferase (HSST), EC 2.3.1.46
   Succinyl-CoA + L-homoserine -> O-Succinyl-L-homoserine + CoA  (cytosol)
   Genes: C811_RS11085

3. O-succinylhomoserine lyase (H2S), irreversible (SHSL2), EC 4.2.99.9
   Hydrogen sulfide + O-Succinyl-L-homoserine -> H+ + L-homocysteine + Succinate  (cytosol)
   Genes: C811_RS11090

4. Methionine Adenosyltransferase (METAT), EC 2.5.1.6
   ATP + H2O + L-methionine -> S-Adenosyl-L-methionine + phosphate + Diphosphate  (cytosol)
   Genes: C811_RS07685